Glycine and Serine Metabolism in an organism or community that the file does not name
Subsystem of SRR9205933.asm1 (Gibbons-Lab/2021_microbiome_course_data), a genome-scale metabolic model of an organism or community that the file does not name. It holds 14 reactions and 16 genes.
The model file names no subsystems; reactions are grouped by the subsystem or pathway that their identifiers have in BiGG, VMH, KEGG or MetaCyc, so a group may be only a fragment of its pathway.

1. (S)-alpha-hydroxyglutarate dehydrogenase, EC 1.1.1.272, 1.1.1.399
   (S)-2-Hydroxyglutarate + NAD+ ⇌ 2-Oxoglutarate + H+ + NADH  (cytosol)
   Genes: k141_71_128

2. D-serine dehydrogenase
   NADP+ + D-Serine ⇌ 2-Aminomalonate semialdehyde + H+ + NADPH  (cytosol)
   Genes: k141_2_57

3. L-serine dehydrogenase, EC 1.1.1.276
   NADP+ + L-Serine ⇌ 2-Aminomalonate semialdehyde + H+ + NADPH  (cytosol)
   Genes: k141_2_57

4. Glycerate kinase, EC 2.7.1.165, 2.7.1.31
   ATP + (R)-Glycerate → D-Glycerate 2-phosphate + ADP + H+  (cytosol)
   Genes: k141_60_140

5. Homoserine dehydrogenase  NADH   irreversible, EC 1.1.1.3
   L-Aspartate 4-semialdehyde + H+ + NADH → L-Homoserine + NAD+  (cytosol)
   Genes: k141_30_35

6. Phosphoglycerate dehydrogenase, EC 1.1.1.95
   3-Phospho-D-glycerate + NAD+ → 3-Phosphohydroxypyruvate + H+ + NADH  (cytosol)
   Genes: k141_12_23 or k141_19_55 or k141_26_64 or k141_71_128

7. Phosphoserine transaminase, EC 2.6.1.52
   3-Phosphohydroxypyruvate + L-Glutamate → 2-Oxoglutarate + O-Phospho-L-serine  (cytosol)
   Genes: k141_12_22

8. Phosphoserine phosphatase (L-serine), EC 3.1.3.3
   H2O + O-Phospho-L-serine → Phosphate + L-Serine  (cytosol)
   Genes: k141_44_2

9. Glycine hydroxymethyltransferase, reversible, EC 2.1.2.1
   L-Serine + 5,6,7,8-Tetrahydrofolate ⇌ Glycine + H2O + 5,10-Methylenetetrahydrofolate  (cytosol)
   Genes: k141_12_66

10. Glycine C-acetyltransferase, EC 2.3.1.29, 2.3.1.37
   Acetyl-CoA + Glycine ⇌ L-2-Amino-3-oxobutanoate + CoA  (cytosol)
   Genes: k141_42_32

11. L-serine deaminase, EC 4.3.1.15, 4.3.1.17, 4.3.1.19
   L-Serine → Ammonium + Pyruvate  (cytosol)
   Genes: k141_10_149 or k141_20_19

12. Phospho-L-serine phosphatase (periplasmic), EC 3.1.3.3
   H2O + O-Phospho-L-serine → Phosphate + L-Serine  (periplasm)
   Genes: k141_41_73

13. D-serine deaminase, EC 4.3.1.18
   D-Serine → Ammonium + Pyruvate  (cytosol)
   Genes: k141_10_149

14. L-threonine dehydrogenase, EC 1.1.1.103
   NAD+ + L-Threonine → L-2-Amino-3-oxobutanoate + H+ + NADH  (cytosol)
   Genes: k141_42_33 or k141_71_87

Genes: k141_71_128, k141_2_57, k141_12_66, k141_42_32, k141_60_140, k141_30_35, k141_12_23, k141_19_55, k141_26_64, k141_12_22, k141_44_2, k141_41_73, k141_10_149, k141_20_19, k141_42_33, k141_71_87